ARA (lmarmiesse/TIMViz): jasmonoyl-amino acid conjugates biosynthesis II
Organism: Arabidopsis thaliana
4 reactions and 5 genes.

1. RXN-10459 (RXN_10459)
   Jasmonic-Acids + ATP + L-leucine → Jasmonoyl-Leucines + diphosphate + AMP  (cytosol)
   Genes: unknown genes

2. RXN-10455 (RXN_10455)
   Jasmonic-Acids + ATP + L-isoleucine → diphosphate + Jasmonoyl-Isoleucines + AMP  (cytosol)
   Genes: GQT-2617 or GQT-1921 or GQT-1920 or GQT-1919 or JAR1 [AT2G46370] or GQT-2617 or GQT-1921 or GQT-1920 or GQT-1919 or JAR1 [AT2G46370]

3. RXN-10457 (RXN_10457)
   Jasmonic-Acids + L-valine + ATP → diphosphate + AMP + Jasmonoyl-Valines  (cytosol)
   Genes: unknown genes

4. RXN-10449 (RXN_10449)
   Jasmonic-Acids + L-glutamine + ATP → diphosphate + Jasmonoyl-Glutamines + AMP  (cytosol)

Genes: GQT-2617, GQT-1921, GQT-1920, GQT-1919, JAR1